Pathway: Propanoate metabolism - Sphingopyxis sp. MG
KEGG pathway spho00640
Organism: Sphingopyxis sp. MG (Prokaryotes > Bacteria > Alphaproteobacteria > Sphingopyxis)
Genes are placed on KEGG's reference pathway by orthology. The organism may not use every step.
Class: Metabolism > Carbohydrate metabolism

[Propanoyl-CoA metabolism, propanoyl-CoA => succinyl-CoA (module M00741, complete in this genome)]
(1) Propanoyl-CoA => (S)-Methylmalonyl-CoA. ATP + Propanoyl-CoA + HCO3- <=> ADP + Orthophosphate + (S)-Methylmalonyl-CoA (R01859, EC 6.4.1.3). Catalysed by propionyl-CoA carboxylase alpha subunit: C3E99_09010; propionyl-CoA carboxylase beta subunit: C3E99_09040.
(2) (S)-Methylmalonyl-CoA <=> (R)-Methylmalonyl-CoA. (R)-Methylmalonyl-CoA <=> (S)-Methylmalonyl-CoA (R02765, EC 5.1.99.1). Catalysed by methylmalonyl-CoA/ethylmalonyl-CoA epimerase: mce (C3E99_09035).
(3) (R)-Methylmalonyl-CoA <=> Succinyl-CoA (R00833, EC 5.4.99.2). Catalysed by methylmalonyl-CoA mutase: C3E99_09030.

[Further reactions]
Propenoyl-CoA <=> 3-Hydroxypropionyl-CoA. 3-Hydroxypropionyl-CoA <=> Propenoyl-CoA + H2O (R03045, EC 4.2.1.17). Catalysed by enoyl-CoA hydratase: C3E99_16785.
3-Oxopropanoate => Acetyl-CoA. 3-Oxopropanoate + CoA + NAD+ <=> Acetyl-CoA + CO2 + NADH + H+ (R00705, EC 1.2.1.18, 1.2.1.27). Catalysed by malonate-semialdehyde dehydrogenase (acetylating) / methylmalonate-semialdehyde dehydrogenase: mmsA (C3E99_16815), mmsA (C3E99_18775).
3-Oxopropanoate => Acetyl-CoA. 3-Oxopropanoate + CoA + NADP+ <=> Acetyl-CoA + CO2 + NADPH + H+ (R00706, EC 1.2.1.18). Catalysed by malonate-semialdehyde dehydrogenase (acetylating) / methylmalonate-semialdehyde dehydrogenase: mmsA.
(Z)-But-2-ene-1,2,3-tricarboxylate <=> (2S,3R)-3-Hydroxybutane-1,2,3-tricarboxylate. (2S,3R)-3-Hydroxybutane-1,2,3-tricarboxylate <=> (Z)-But-2-ene-1,2,3-tricarboxylate + H2O (R04425, EC 4.2.1.99). Catalysed by aconitate hydratase A / 2-methylisocitrate dehydratase: acnA (C3E99_12250).
(2S,3R)-3-Hydroxybutane-1,2,3-tricarboxylate <=> Succinate. (2S,3R)-3-Hydroxybutane-1,2,3-tricarboxylate <=> Pyruvate + Succinate (R00409, EC 4.1.3.30). Catalysed by isocitrate/methylisocitrate lyase: C3E99_08720.
Propanoyl-CoA <=> Propionyladenylate. Propionyladenylate + CoA <=> AMP + Propanoyl-CoA (R00926, EC 6.2.1.1). Catalysed by acetyl-CoA synthetase: acs (C3E99_13605).
Propionyladenylate <=> Propanoate. ATP + Propanoate <=> Diphosphate + Propionyladenylate (R01354, EC 6.2.1.1). Catalysed by acetyl-CoA synthetase: acs.
Thiamin diphosphate + 2-Oxobutanoate => 2-(alpha-Hydroxypropyl)thiamine diphosphate. 2-Oxobutanoate + Thiamin diphosphate <=> 2-(alpha-Hydroxypropyl)thiamine diphosphate + CO2 (R10996, EC 1.2.4.4). Catalysed by 2-oxoisovalerate dehydrogenase E1 component subunit alpha: C3E99_08235; 2-oxoisovalerate dehydrogenase E1 component subunit beta: C3E99_08230; 2-oxoisovalerate dehydrogenase E1 component: C3E99_18550.
2-(alpha-Hydroxypropyl)thiamine diphosphate + Enzyme N6-(lipoyl)lysine <=> Enzyme N6-(S-propyldihydrolipoyl)lysine + Thiamin diphosphate (R10997, EC 1.2.4.4). Catalysed by 2-oxoisovalerate dehydrogenase E1 component subunit alpha: C3E99_08235; 2-oxoisovalerate dehydrogenase E1 component subunit beta: C3E99_08230; 2-oxoisovalerate dehydrogenase E1 component: C3E99_18550.
Enzyme N6-(S-propyldihydrolipoyl)lysine => Enzyme N6-(dihydrolipoyl)lysine + Propanoyl-CoA. Propanoyl-CoA + Enzyme N6-(dihydrolipoyl)lysine <=> CoA + Enzyme N6-(S-propyldihydrolipoyl)lysine (R10998, EC 2.3.1.168). Catalysed by 2-oxoisovalerate dehydrogenase E2 component (dihydrolipoyl transacylase): C3E99_08225.
Enzyme N6-(dihydrolipoyl)lysine => Enzyme N6-(lipoyl)lysine. Enzyme N6-(dihydrolipoyl)lysine + NAD+ <=> Enzyme N6-(lipoyl)lysine + NADH + H+ (R07618, EC 1.8.1.4). Catalysed by dihydrolipoyl dehydrogenase: lpdA (C3E99_01065), lpdA (C3E99_08960).
3-Oxopropanoate <=> beta-Alanine. L-Alanine + 3-Oxopropanoate <=> Pyruvate + beta-Alanine (R00907, EC 2.6.1.18). Catalysed by beta-alanine--pyruvate transaminase: C3E99_09575.
beta-Alanine <=> 3-Oxopropanoate. beta-Alanine + 2-Oxoglutarate <=> 3-Oxopropanoate + L-Glutamate (R00908, EC 2.6.1.19). Catalysed by 4-aminobutyrate aminotransferase / (S)-3-amino-2-methylpropionate transaminase / 5-aminovalerate transaminase: gabT (C3E99_11235).
Acetyl-CoA => Malonyl-CoA. ATP + Acetyl-CoA + HCO3- <=> ADP + Orthophosphate + Malonyl-CoA (R00742, EC 6.4.1.2). Catalysed by acetyl-CoA carboxylase, biotin carboxylase subunit: accC (C3E99_10730); acetyl-CoA carboxylase carboxyl transferase subunit alpha: C3E99_13540; acetyl-CoA carboxylase carboxyl transferase subunit beta: C3E99_07560; acetyl-CoA carboxylase biotin carboxyl carrier protein: accB (C3E99_10725).
(S)-Methylmalonate semialdehyde => Propanoyl-CoA. (S)-Methylmalonate semialdehyde + CoA + NAD+ <=> Propanoyl-CoA + CO2 + NADH + H+ (R00935, EC 1.2.1.27). Catalysed by malonate-semialdehyde dehydrogenase (acetylating) / methylmalonate-semialdehyde dehydrogenase: mmsA.
Succinate <=> Succinyl-CoA. ATP + Succinate + CoA <=> ADP + Orthophosphate + Succinyl-CoA (R00405, EC 6.2.1.5). Catalysed by succinyl-CoA synthetase alpha subunit: C3E99_01045; succinyl-CoA synthetase beta subunit: C3E99_11945.

[Modules complete in this genome]
Propanoyl-CoA metabolism, propanoyl-CoA => succinyl-CoA (M00741)
